Citrobacter sp. 30_2 (cgj-tang/MAMBO_MCMC_run): Transport, extracellular
Organism: Citrobacter sp.
129 reactions and 125 genes.
The model file names no subsystems; reactions are grouped by the subsystem or pathway that their identifiers have in BiGG, VMH, KEGG or MetaCyc, so a group may be only a fragment of its pathway.

1. 1,3-propanediol transporter via diffusion
   Propane-1,3-diol [extracellular] <-> Propane-1,3-diol [cytosol]

2. 2-Hydroxyphenylacetate transport in via proton symport reversible
   2-Hydroxyphenylacetate [extracellular] + H+ [extracellular] <-> 2-Hydroxyphenylacetate [cytosol] + H+ [cytosol]

3. 4-Hydroxybenzoate transport via proton symport
   4-hydroxybenzoate [extracellular] + H+ [extracellular] <-> 4-hydroxybenzoate [cytosol] + H+ [cytosol]

4. 4-aminobutyrate reversible transport in via proton symport, EC 1.2.1.19
   4-Aminobutanoate [extracellular] + H+ [extracellular] <-> 4-Aminobutanoate [cytosol] + H+ [cytosol]
   Genes: 0000000.0.peg.2499

5. acetaldehyde reversible transport
   acetaldehyde [extracellular] <-> acetaldehyde [cytosol]

6. acetate transporter
   acetate [extracellular] <-> acetate [cytosol]

7. adenosine transport CNT3
   Adenosine [extracellular] + H+ [extracellular] <-> Adenosine [cytosol] + H+ [cytosol]
   Genes: 0000000.0.peg.1215 or 0000000.0.peg.2778 or 0000000.0.peg.788

8. 2-oxoglutarate reversible transport via symport
   2-Oxoglutarate [extracellular] + H+ [extracellular] <-> 2-Oxoglutarate [cytosol] + H+ [cytosol]
   Genes: 0000000.0.peg.2824 or 0000000.0.peg.4553 or 0000000.0.peg.967

9. L-alanyl-L-aspartate transport via ABC system
   L-alanyl-L-aspartate [extracellular] + ATP [cytosol] + H2O [cytosol] -> ADP [cytosol] + L-alanyl-L-aspartate [cytosol] + H+ [cytosol] + phosphate [cytosol]
   Genes: 0000000.0.peg.1097 or (0000000.0.peg.129 and 0000000.0.peg.130 and 0000000.0.peg.131 and 0000000.0.peg.133) or 0000000.0.peg.1486 or 0000000.0.peg.1600 or 0000000.0.peg.2193 or 0000000.0.peg.2254 or 0000000.0.peg.3763 or 0000000.0.peg.627

10. L-alanyl-L-glutamine transport via ABC system
   L-alanyl-L-glutamine [extracellular] + ATP [cytosol] + H2O [cytosol] -> ADP [cytosol] + L-alanyl-L-glutamine [cytosol] + H+ [cytosol] + phosphate [cytosol]
   Genes: 0000000.0.peg.1097 or (0000000.0.peg.129 and 0000000.0.peg.130 and 0000000.0.peg.131 and 0000000.0.peg.133) or 0000000.0.peg.1486 or 0000000.0.peg.1600 or 0000000.0.peg.2193 or 0000000.0.peg.2254 or 0000000.0.peg.3763 or 0000000.0.peg.627

11. L-alanyl-L-glutamate transport via ABC system
   L-alanyl-L-glutamate [extracellular] + ATP [cytosol] + H2O [cytosol] -> ADP [cytosol] + L-alanyl-L-glutamate [cytosol] + H+ [cytosol] + phosphate [cytosol]
   Genes: 0000000.0.peg.1097 or (0000000.0.peg.129 and 0000000.0.peg.130 and 0000000.0.peg.131 and 0000000.0.peg.133) or 0000000.0.peg.1486 or 0000000.0.peg.1600 or 0000000.0.peg.2193 or 0000000.0.peg.2254 or 0000000.0.peg.3763 or 0000000.0.peg.627

12. L-alanylglycine transport via ABC system
   L-alanylglycine [extracellular] + ATP [cytosol] + H2O [cytosol] -> ADP [cytosol] + L-alanylglycine [cytosol] + H+ [cytosol] + phosphate [cytosol]
   Genes: 0000000.0.peg.1097 or (0000000.0.peg.129 and 0000000.0.peg.130 and 0000000.0.peg.131 and 0000000.0.peg.133) or 0000000.0.peg.1486 or 0000000.0.peg.1600 or 0000000.0.peg.2193 or 0000000.0.peg.2254 or 0000000.0.peg.3763 or 0000000.0.peg.627

13. L-alanyl-L-histidine transport via ABC system
   L-alanyl-L-histidine [extracellular] + ATP [cytosol] + H2O [cytosol] -> ADP [cytosol] + L-alanyl-L-histidine [cytosol] + H+ [cytosol] + phosphate [cytosol]
   Genes: 0000000.0.peg.1097 or (0000000.0.peg.129 and 0000000.0.peg.130 and 0000000.0.peg.131 and 0000000.0.peg.133) or 0000000.0.peg.1486 or 0000000.0.peg.1600 or 0000000.0.peg.2193 or 0000000.0.peg.2254 or 0000000.0.peg.3763 or 0000000.0.peg.627

14. L-alanyl-L-leucine transport via ABC system
   L-alanyl-L-leucine [extracellular] + ATP [cytosol] + H2O [cytosol] -> ADP [cytosol] + L-alanyl-L-leucine [cytosol] + H+ [cytosol] + phosphate [cytosol]
   Genes: 0000000.0.peg.1097 or (0000000.0.peg.129 and 0000000.0.peg.130 and 0000000.0.peg.131 and 0000000.0.peg.133) or 0000000.0.peg.1486 or 0000000.0.peg.1600 or 0000000.0.peg.2193 or 0000000.0.peg.2254 or 0000000.0.peg.3763 or 0000000.0.peg.627

15. L-alanyl-L-threonine transport via ABC system
   L-alanyl-L-threonine [extracellular] + ATP [cytosol] + H2O [cytosol] -> ADP [cytosol] + L-alanyl-L-threonine [cytosol] + H+ [cytosol] + phosphate [cytosol]
   Genes: 0000000.0.peg.1097 or (0000000.0.peg.129 and 0000000.0.peg.130 and 0000000.0.peg.131 and 0000000.0.peg.133) or 0000000.0.peg.1486 or 0000000.0.peg.1600 or 0000000.0.peg.2193 or 0000000.0.peg.2254 or 0000000.0.peg.3763 or 0000000.0.peg.627

16. L-alanine reversible transport via proton symport
   L-alanine [extracellular] + H+ [extracellular] <-> L-alanine [cytosol] + H+ [cytosol]
   Genes: 0000000.0.peg.3317

17. L arginine transport in via proton symport
   L-argininium(1+) [extracellular] + H+ [extracellular] -> L-argininium(1+) [cytosol] + H+ [cytosol]

18. Y+LAT2 Utilized transport
   L-argininium(1+) [extracellular] + Ornithine [cytosol] <-> L-argininium(1+) [cytosol] + Ornithine [extracellular]
   Genes: 0000000.0.peg.2102

19. arsenite transport via diffusion
   arsenite [extracellular] <-> arsenite [cytosol]
   Genes: 0000000.0.peg.4017 or 0000000.0.peg.55

20. L-aspartate transport in via proton symport
   L-aspartate(1-) [extracellular] + H+ [extracellular] -> L-aspartate(1-) [cytosol] + H+ [cytosol]
   Genes: 0000000.0.peg.4438

21. L-asparate transport via proton symport (3 H)
   L-aspartate(1-) [extracellular] + 3 H+ [extracellular] -> L-aspartate(1-) [cytosol] + 3 H+ [cytosol]
   Genes: 0000000.0.peg.3077 and 0000000.0.peg.4484

22. Transport of (R)-3-hydroxybutanoate [extraorganism-cytosol](passive)
   (R)-3-hydroxybutyrate [extracellular] <-> (R)-3-hydroxybutyrate [cytosol]
   Genes: 0000000.0.peg.2203

23. Biotin transport via ABC system
   ATP [cytosol] + Biotin [extracellular] + H2O [cytosol] -> ADP [cytosol] + Biotin [cytosol] + H+ [cytosol] + phosphate [cytosol]

24. butanesulfonate transport via ABC system
   ATP [cytosol] + butanesulfonate [extracellular] + H2O [cytosol] -> ADP [cytosol] + butanesulfonate [cytosol] + H+ [cytosol] + phosphate [cytosol]
   Genes: 0000000.0.peg.1569 and 0000000.0.peg.1570 and 0000000.0.peg.1572

25. Butyrate transport via proton symport
   butyrate [extracellular] + H+ [extracellular] -> butyrate [cytosol] + H+ [cytosol]

26. Calcium transport via proton antiport, irreversible
   calcium(2+) [extracellular] + H+ [cytosol] -> calcium(2+) [cytosol] + H+ [extracellular]
   Genes: 0000000.0.peg.161

27. Cob(1)alamin transport via ABC system, EC 3.6.3.33
   ATP [cytosol] + Cob(I)alamin [extracellular] + H2O [cytosol] -> ADP [cytosol] + Cob(I)alamin [cytosol] + H+ [cytosol] + phosphate [cytosol]
   Genes: 0000000.0.peg.1942 and 0000000.0.peg.1944 and 0000000.0.peg.202 and 0000000.0.peg.3477 and 0000000.0.peg.4599

28. L-cysteinylglycine transport via ABC system
   ATP [cytosol] + L-cysteinylglycine [extracellular] + H2O [cytosol] -> ADP [cytosol] + L-cysteinylglycine [cytosol] + H+ [cytosol] + phosphate [cytosol]
   Genes: 0000000.0.peg.1097 or (0000000.0.peg.129 and 0000000.0.peg.130 and 0000000.0.peg.131 and 0000000.0.peg.133) or 0000000.0.peg.1486 or 0000000.0.peg.1600 or 0000000.0.peg.2193 or 0000000.0.peg.2254 or 0000000.0.peg.3763 or 0000000.0.peg.627

29. choline transport via proton symport, reversible
   Choline [extracellular] + H+ [extracellular] <-> Choline [cytosol] + H+ [cytosol]
   Genes: 0000000.0.peg.228

30. Chitobiose transport via ABC system
   ATP [cytosol] + N,N-diacetylchitobiose [extracellular] + H2O [cytosol] -> ADP [cytosol] + N,N-diacetylchitobiose [cytosol] + H+ [cytosol] + phosphate [cytosol]

31. CO2 transporter via diffusion
   CO2 [extracellular] <-> CO2 [cytosol]

32. Carnitine/butyrobetaine antiporter
   L-Carnitine [extracellular] + gamma-butyrobetaine [cytosol] <-> L-Carnitine [cytosol] + gamma-butyrobetaine [extracellular]
   Genes: 0000000.0.peg.3348

33. Crotonobetaine transport
   crotonobetaine [cytosol] -> crotonobetaine [extracellular]

34. L-cysteine reversible transport via proton symport
   L-cysteine [extracellular] + H+ [extracellular] <-> L-cysteine [cytosol] + H+ [cytosol]

35. cytidine transport in via proton symport, reversible
   Cytidine [extracellular] + H+ [extracellular] <-> Cytidine [cytosol] + H+ [cytosol]
   Genes: 0000000.0.peg.1215 or 0000000.0.peg.2778 or 0000000.0.peg.788

36. deoxyadenosine transport in via proton symport reversible
   2-deoxyadenosine [extracellular] + H+ [extracellular] <-> 2-deoxyadenosine [cytosol] + H+ [cytosol]
   Genes: (0000000.0.peg.1215 and 0000000.0.peg.788) or (0000000.0.peg.2778 and 0000000.0.peg.788)

37. deoxycytidine transport in via proton symport reversible
   Deoxycytidine [extracellular] + H+ [extracellular] <-> Deoxycytidine [cytosol] + H+ [cytosol]
   Genes: 0000000.0.peg.1215 or 0000000.0.peg.2778 or 0000000.0.peg.788

38. Fatty acid (dodecanoate) transport via facilitated irreversible diffusion
   laurate [extracellular] <-> laurate [cytosol]

39. deoxyguanosine transport in via proton symport
   Deoxyguanosine [extracellular] + H+ [extracellular] -> Deoxyguanosine [cytosol] + H+ [cytosol]
   Genes: 0000000.0.peg.1215 or 0000000.0.peg.2778 or 0000000.0.peg.788

40. 2,3-dihydroxicinnamic acid transport in via proton symport reversible
   2,3-dihydroxicinnamic acid [extracellular] + H+ [extracellular] <-> 2,3-dihydroxicinnamic acid [cytosol] + H+ [cytosol]

41. 3-(2,3-Dihydroxyphenyl)propanoate transport in via proton symport reversible
   3-(2,3-Dihydroxyphenyl)propanoate [extracellular] + H+ [extracellular] <-> 3-(2,3-Dihydroxyphenyl)propanoate [cytosol] + H+ [cytosol]

42. deoxyinosine transport in via proton symport
   Deoxyinosine [extracellular] + H+ [extracellular] -> Deoxyinosine [cytosol] + H+ [cytosol]
   Genes: 0000000.0.peg.1215 or 0000000.0.peg.2778 or 0000000.0.peg.788

43. Deoxyribose transport via ABC system
   ATP [cytosol] + 2-deoxy-D-ribose [extracellular] + H2O [cytosol] -> ADP [cytosol] + 2-deoxy-D-ribose [cytosol] + H+ [cytosol] + phosphate [cytosol]
   Genes: (0000000.0.peg.1230 and 0000000.0.peg.1231) or (0000000.0.peg.3968 and 0000000.0.peg.3969 and 0000000.0.peg.3970 and 0000000.0.peg.3971) or (0000000.0.peg.4445 and 0000000.0.peg.4446 and 0000000.0.peg.4447) or 0000000.0.peg.913

44. d_Serine transport via proton symport
   H+ [extracellular] + D-serine [extracellular] <-> H+ [cytosol] + D-serine [cytosol]
   Genes: 0000000.0.peg.3141

45. deoxyuridine transport in via proton symport
   Deoxyuridine [extracellular] + H+ [extracellular] -> Deoxyuridine [cytosol] + H+ [cytosol]
   Genes: 0000000.0.peg.1215 or 0000000.0.peg.2778 or 0000000.0.peg.788

46. D-lactate transport via proton symport
   H+ [extracellular] + (R)-lactate [extracellular] <-> H+ [cytosol] + (R)-lactate [cytosol]

47. Ethanolamine transport in via proton symport
   etha [extracellular] + H+ [extracellular] -> etha [cytosol] + H+ [cytosol]
   Genes: 0000000.0.peg.830

48. ethanesulfonate transport via ABC system
   ATP [cytosol] + ethanesulfonate [extracellular] + H2O [cytosol] -> ADP [cytosol] + ethanesulfonate [cytosol] + H+ [cytosol] + phosphate [cytosol]
   Genes: 0000000.0.peg.1569 and 0000000.0.peg.1570 and 0000000.0.peg.1572

49. ethanol reversible transport, EC 2.8.2.4
   ethanol [extracellular] <-> ethanol [cytosol]

50. Fucose 1-phosphate transport via phosphate antiport
   L-Fucose 1-phosphate [extracellular] + 2 phosphate [cytosol] <-> L-Fucose 1-phosphate [cytosol] + 2 phosphate [extracellular]
   Genes: 0000000.0.peg.3897

51. iron III transport
   Fe3+ [extracellular] -> Fe3+ [cytosol]
   Genes: 0000000.0.peg.1635 and 0000000.0.peg.1636

52. formate transport in via proton symport
   Formate [extracellular] + H+ [extracellular] <-> Formate [cytosol] + H+ [cytosol]
   Genes: 0000000.0.peg.1540

53. galactarate transport in via proton symport
   D-Galactarate [extracellular] + H+ [extracellular] <-> D-Galactarate [cytosol] + H+ [cytosol]
   Genes: 0000000.0.peg.2632 or 0000000.0.peg.2933

54. D-galactose transport  via proton symport, EC 2.4.1.92
   D-Galactose [extracellular] + 2 H+ [extracellular] <-> D-Galactose [cytosol] + 2 H+ [cytosol]
   Genes: 0000000.0.peg.2685 or 0000000.0.peg.2758 or 0000000.0.peg.3902

55. glucosamine transport (proton symport)
   D-Glucosamine [extracellular] + H+ [extracellular] <-> D-Glucosamine [cytosol] + H+ [cytosol]

56. gamma-butyrobetaine transport
   gamma-butyrobetaine [cytosol] -> gamma-butyrobetaine [extracellular]

57. Glycoaldehydye reversible transport
   glycolaldehyde [extracellular] <-> glycolaldehyde [cytosol]

58. glucarate transport in via proton symport
   D-glucarate(2-) [extracellular] + H+ [extracellular] <-> D-glucarate(2-) [cytosol] + H+ [cytosol]
   Genes: 0000000.0.peg.2632 or 0000000.0.peg.2933

59. D-glucose transport in via proton symport
   D-glucose [extracellular] + H+ [extracellular] -> D-glucose [cytosol] + H+ [cytosol]
   Genes: 0000000.0.peg.3902

60. Glycyl-L-asparagine transport via ABC system
   ATP [cytosol] + Glycyl-L-asparagine [extracellular] + H2O [cytosol] -> ADP [cytosol] + Glycyl-L-asparagine [cytosol] + H+ [cytosol] + phosphate [cytosol]
   Genes: 0000000.0.peg.1097 or (0000000.0.peg.129 and 0000000.0.peg.130 and 0000000.0.peg.131 and 0000000.0.peg.133) or 0000000.0.peg.1486 or 0000000.0.peg.1600 or 0000000.0.peg.2193 or 0000000.0.peg.2254 or 0000000.0.peg.3763 or 0000000.0.peg.627

61. Glycyl-L-aspartate transport via ABC system
   ATP [cytosol] + Glycyl-L-aspartate [extracellular] + H2O [cytosol] -> ADP [cytosol] + Glycyl-L-aspartate [cytosol] + H+ [cytosol] + phosphate [cytosol]
   Genes: 0000000.0.peg.1097 or (0000000.0.peg.129 and 0000000.0.peg.130 and 0000000.0.peg.131 and 0000000.0.peg.133) or 0000000.0.peg.1486 or 0000000.0.peg.1600 or 0000000.0.peg.2193 or 0000000.0.peg.2254 or 0000000.0.peg.3763 or 0000000.0.peg.627

62. glycerol-3-phosphate transport in via proton symport
   Glycerol 3-phosphate [extracellular] + H+ [extracellular] <-> Glycerol 3-phosphate [cytosol] + H+ [cytosol]
   Genes: 0000000.0.peg.674

63. glycerol transport via channel, EC 1.1.3.15
   Glycerol [cytosol] <-> Glycerol [extracellular]
   Genes: 0000000.0.peg.4560

64. Glycyl-L-glutamine transport via ABC system
   ATP [cytosol] + Glycyl-L-glutamine [extracellular] + H2O [cytosol] -> ADP [cytosol] + Glycyl-L-glutamine [cytosol] + H+ [cytosol] + phosphate [cytosol]
   Genes: 0000000.0.peg.1097 or (0000000.0.peg.129 and 0000000.0.peg.130 and 0000000.0.peg.131 and 0000000.0.peg.133) or 0000000.0.peg.1486 or 0000000.0.peg.1600 or 0000000.0.peg.2193 or 0000000.0.peg.2254 or 0000000.0.peg.3763 or 0000000.0.peg.627

65. Glycyl-L-glutamate transport via ABC system
   ATP [cytosol] + Glycyl-L-glutamate [extracellular] + H2O [cytosol] -> ADP [cytosol] + Glycyl-L-glutamate [cytosol] + H+ [cytosol] + phosphate [cytosol]
   Genes: 0000000.0.peg.1097 or (0000000.0.peg.129 and 0000000.0.peg.130 and 0000000.0.peg.131 and 0000000.0.peg.133) or 0000000.0.peg.1486 or 0000000.0.peg.1600 or 0000000.0.peg.2193 or 0000000.0.peg.2254 or 0000000.0.peg.3763 or 0000000.0.peg.627

66. transport of Glycylleucine by the apical PEPT1 amino acid transporters across the brush border cells of the enterocytes of the intestine and renal cells
   Glycylleucine [extracellular] + H+ [extracellular] -> Glycylleucine [cytosol] + H+ [cytosol]
   Genes: 0000000.0.peg.1097 or (0000000.0.peg.129 and 0000000.0.peg.130 and 0000000.0.peg.131 and 0000000.0.peg.133) or 0000000.0.peg.1486 or 0000000.0.peg.1600 or 0000000.0.peg.2193 or 0000000.0.peg.2254 or 0000000.0.peg.3763 or 0000000.0.peg.627

67. hydrolysis of Glycylleucine in the small intestine for cellular uptake, EC 3.4.11.2
   Glycylleucine + H2O <-> Glycine + L-leucine  (cytosol)
   Genes: 0000000.0.peg.1484 or 0000000.0.peg.1568 or 0000000.0.peg.2977 or 0000000.0.peg.31 or 0000000.0.peg.3201 or 0000000.0.peg.3485 or 0000000.0.peg.767 or 0000000.0.peg.767 or 0000000.0.peg.860 or 0000000.0.peg.898

68. hydrolysis of Prolylglycine in the small intestine for cellular uptake, EC 3.4.13.18
   Glycylproline + H2O <-> Glycine + L-proline  (cytosol)
   Genes: 0000000.0.peg.1484 or 0000000.0.peg.1568 or 0000000.0.peg.2977 or 0000000.0.peg.31 or 0000000.0.peg.3201 or 0000000.0.peg.3485 or 0000000.0.peg.767 or 0000000.0.peg.767 or 0000000.0.peg.860 or 0000000.0.peg.898

69. glycine reversible transport via proton symport
   Glycine [extracellular] + H+ [extracellular] <-> Glycine [cytosol] + H+ [cytosol]
   Genes: 0000000.0.peg.228 or 0000000.0.peg.3141 or 0000000.0.peg.3317

70. L-proline reversible transport via proton symport
   H+ [extracellular] + L-proline [extracellular] <-> H+ [cytosol] + L-proline [cytosol]
   Genes: 0000000.0.peg.3320 or 0000000.0.peg.4470

71. L-proline export via diffusion
   L-proline [cytosol] -> L-proline [extracellular]
   Genes: 0000000.0.peg.3320 or 0000000.0.peg.4470

72. Na+/Proline-L symporter, EC 1.5.99.8
   Sodium [extracellular] + L-proline [extracellular] -> Sodium [cytosol] + L-proline [cytosol]
   Genes: 0000000.0.peg.1633

73. Glycyl-L-methionine transport via ABC system
   ATP [cytosol] + Glycyl-L-methionine [extracellular] + H2O [cytosol] -> ADP [cytosol] + Glycyl-L-methionine [cytosol] + H+ [cytosol] + phosphate [cytosol]
   Genes: 0000000.0.peg.1097 or (0000000.0.peg.129 and 0000000.0.peg.130 and 0000000.0.peg.131 and 0000000.0.peg.133) or 0000000.0.peg.1486 or 0000000.0.peg.1600 or 0000000.0.peg.2193 or 0000000.0.peg.2254 or 0000000.0.peg.3763 or 0000000.0.peg.627

74. Glycyl-L-phenylalanine transport via ABC system
   ATP [cytosol] + Glycylphenylalanine [extracellular] + H2O [cytosol] -> ADP [cytosol] + Glycylphenylalanine [cytosol] + H+ [cytosol] + phosphate [cytosol]
   Genes: 0000000.0.peg.1097 or (0000000.0.peg.129 and 0000000.0.peg.130 and 0000000.0.peg.131 and 0000000.0.peg.133) or 0000000.0.peg.1486 or 0000000.0.peg.1600 or 0000000.0.peg.2193 or 0000000.0.peg.2254 or 0000000.0.peg.3763 or 0000000.0.peg.627

75. Glycyl-L-proline transport via ABC system
   ATP [cytosol] + Glycylproline [extracellular] + H2O [cytosol] -> ADP [cytosol] + Glycylproline [cytosol] + H+ [cytosol] + phosphate [cytosol]
   Genes: 0000000.0.peg.1097 or (0000000.0.peg.129 and 0000000.0.peg.130 and 0000000.0.peg.131 and 0000000.0.peg.133) or 0000000.0.peg.1486 or 0000000.0.peg.1600 or 0000000.0.peg.2193 or 0000000.0.peg.2254 or 0000000.0.peg.3763 or 0000000.0.peg.627

76. guanosine transport in via proton symport reversible
   Guanosine [extracellular] + H+ [extracellular] <-> Guanosine [cytosol] + H+ [cytosol]
   Genes: 0000000.0.peg.1215 or 0000000.0.peg.2778

77. H2O transport via diffusion
   H2O [extracellular] <-> H2O [cytosol]

78. h2s transport (diffusion)
   Hydrogen sulfide [extracellular] <-> Hydrogen sulfide [cytosol]

79. fatty acid transport via diffusion
   Hexadecanoate (n-C16:0) [extracellular] <-> Hexadecanoate (n-C16:0) [cytosol]

80. Mercury (Hg+2) ABC transporter
   ATP [cytosol] + H2O [cytosol] + Hg2+ [cytosol] -> ADP [cytosol] + H+ [cytosol] + Hg2+ [extracellular] + phosphate [cytosol]
   Genes: 0000000.0.peg.1141 or 0000000.0.peg.3692 or 0000000.0.peg.4003

81. Hypoxanthine transport irreversible
   Hypoxanthine [extracellular] -> Hypoxanthine [cytosol]
   Genes: 0000000.0.peg.3942

82. Indole transport via proton symport, reversible
   H+ [extracellular] + Indole [extracellular] <-> H+ [cytosol] + Indole [cytosol]

83. isethionate transport via ABC system
   ATP [cytosol] + H2O [cytosol] + Isethionic acid [extracellular] -> ADP [cytosol] + H+ [cytosol] + Isethionic acid [cytosol] + phosphate [cytosol]
   Genes: 0000000.0.peg.1569 and 0000000.0.peg.1570 and 0000000.0.peg.1572

84. Lactose transport via proton symport
   H+ [extracellular] + Lactose [extracellular] <-> H+ [cytosol] + Lactose [cytosol]
   Genes: 0000000.0.peg.981

85. L-lactate reversible transport via proton symport
   H+ [extracellular] + (S)-lactate [extracellular] <-> H+ [cytosol] + (S)-lactate [cytosol]
   Genes: 0000000.0.peg.3224 or 0000000.0.peg.3814

86. na1[c]/malate symporter
   (S)-malate(2-) [extracellular] + Sodium [extracellular] <-> (S)-malate(2-) [cytosol] + Sodium [cytosol]
   Genes: 0000000.0.peg.2824 or 0000000.0.peg.4553

87. L malate transport in via proton symport
   H+ [extracellular] + (S)-malate(2-) [extracellular] -> H+ [cytosol] + (S)-malate(2-) [cytosol]
   Genes: 0000000.0.peg.2824 or 0000000.0.peg.4553

88. Mannose-6-phosphate transport via phosphate antiport
   D-Mannose 6-phosphate [extracellular] + 2 phosphate [cytosol] -> D-Mannose 6-phosphate [cytosol] + 2 phosphate [extracellular]
   Genes: 0000000.0.peg.3897

89. Melibiose transport in via symport, reversible
   H+ [extracellular] + Melibiose [extracellular] <-> H+ [cytosol] + Melibiose [cytosol]
   Genes: 0000000.0.peg.4480

90. L-methionyl-L-alanine transport via ABC system
   ATP [cytosol] + H2O [cytosol] + L-methionyl-L-alanine [extracellular] -> ADP [cytosol] + H+ [cytosol] + L-methionyl-L-alanine [cytosol] + phosphate [cytosol]
   Genes: 0000000.0.peg.1097 or (0000000.0.peg.129 and 0000000.0.peg.130 and 0000000.0.peg.131 and 0000000.0.peg.133) or 0000000.0.peg.1486 or 0000000.0.peg.1600 or 0000000.0.peg.2193 or 0000000.0.peg.2254 or 0000000.0.peg.3763 or 0000000.0.peg.627

91. Nicotinic acid transport by proton symport reversible
   H+ [cytosol] + Nicotinate [cytosol] <-> H+ [extracellular] + Nicotinate [extracellular]

92. sodium transport out via proton antiport
   H+ [extracellular] + Sodium [cytosol] -> H+ [cytosol] + Sodium [extracellular]
   Genes: (0000000.0.peg.2472 and 0000000.0.peg.4275) or 0000000.0.peg.3326 or 0000000.0.peg.4275

93. NH4tb, EC 3.2.1.18
   Ammonium [extracellular] <-> Ammonium [cytosol]
   Genes: 0000000.0.peg.1104

94. NMN permease
   NMN [extracellular] -> NMN [cytosol]
   Genes: 0000000.0.peg.1402

95. nitrite transport in via proton symport, irreversible
   H+ [extracellular] + Nitrite [extracellular] -> H+ [cytosol] + Nitrite [cytosol]
   Genes: 0000000.0.peg.147 or 0000000.0.peg.2221

96. o2 transport (diffusion), EC 3.1.3.5
   O2 [extracellular] <-> O2 [cytosol]

97. fatty acid transport via diffusion
   octadecanoate (n-C18:0) [extracellular] <-> octadecanoate (n-C18:0) [cytosol]

98. Lead (Pb+2) ABC transporter
   ATP [cytosol] + H2O [cytosol] + Lead [cytosol] -> ADP [cytosol] + H+ [cytosol] + Lead [extracellular] + phosphate [cytosol]
   Genes: 0000000.0.peg.1141 or 0000000.0.peg.3692 or 0000000.0.peg.4003

99. PIt6b, EC 3.2.1.18
   H+ [extracellular] + phosphate [extracellular] <-> H+ [cytosol] + phosphate [cytosol]
   Genes: 0000000.0.peg.3725

100. PIt7ir
   3 Sodium [extracellular] + phosphate [extracellular] -> 3 Sodium [cytosol] + phosphate [cytosol]
   Genes: 0000000.0.peg.4365

101. Pantothenate sodium symporter
   Sodium [extracellular] + (R)-Pantothenate [extracellular] -> Sodium [cytosol] + (R)-Pantothenate [cytosol]
   Genes: 0000000.0.peg.3056

102. propionate transport in via proton symport irreversible
   H+ [extracellular] + propionate [extracellular] -> H+ [cytosol] + propionate [cytosol]

103. Diphosphate export via proton symport
   H+ [cytosol] + Diphosphate [cytosol] -> H+ [extracellular] + Diphosphate [extracellular]
   Genes: 0000000.0.peg.3725

104. pyridoxamine transport via diffusion, EC 4.2.3.12
   Pyridoxamine [extracellular] <-> Pyridoxamine [cytosol]
   Genes: 469595.3.peg.2068 or 469595.3.peg.3222 or 469595.3.peg.809

105. pyridoxine transport via diffusion, EC 3.4.2.1
   Pyridoxine [extracellular] <-> Pyridoxine [cytosol]
   Genes: 469595.3.peg.2068 or 469595.3.peg.3222 or 469595.3.peg.809

106. Pyridoxal transport, EC 3.4.2.1
   Pyridoxal [extracellular] <-> Pyridoxal [cytosol]
   Genes: 469595.3.peg.2068 or 469595.3.peg.3222 or 469595.3.peg.809

107. D-ribose transport out via ABC system
   ATP [cytosol] + H2O [cytosol] + D-ribose [cytosol] -> ADP [cytosol] + H+ [cytosol] + phosphate [cytosol] + D-ribose [extracellular]
   Genes: (0000000.0.peg.1230 and 0000000.0.peg.1231) or (0000000.0.peg.3968 and 0000000.0.peg.3969 and 0000000.0.peg.3970 and 0000000.0.peg.3971) or (0000000.0.peg.4445 and 0000000.0.peg.4446 and 0000000.0.peg.4447) or 0000000.0.peg.913

108. L-rhamnose transport via proton symport
   H+ [extracellular] + L-Rhamnose [extracellular] <-> H+ [cytosol] + L-Rhamnose [cytosol]
   Genes: 0000000.0.peg.4537

109. stachyose transport via ABC system (import)
   ATP [cytosol] + H2O [cytosol] + Stachyose [extracellular] -> ADP [cytosol] + H+ [cytosol] + phosphate [cytosol] + Stachyose [cytosol]

110. sucrose transport in via proton symport
   H+ [extracellular] + Sucrose [extracellular] -> H+ [cytosol] + Sucrose [cytosol]

111. sulfoacetate transport via ABC system
   ATP [cytosol] + H2O [cytosol] + sulfoacetate [extracellular] -> ADP [cytosol] + H+ [cytosol] + phosphate [cytosol] + sulfoacetate [cytosol]
   Genes: 0000000.0.peg.1569 and 0000000.0.peg.1570 and 0000000.0.peg.1572

112. thymidine transport in via proton symport reversible
   H+ [extracellular] + Thymidine [extracellular] <-> H+ [cytosol] + Thymidine [cytosol]
   Genes: 0000000.0.peg.1215 or 0000000.0.peg.2778 or 0000000.0.peg.788

113. tetradecanoate (transport)
   tetradecanoate (n-C14:0) [extracellular] <-> tetradecanoate (n-C14:0) [cytosol]

114. Urea transport via facilitate diffusion, EC 2.7.4.14
   Urea [extracellular] <-> Urea [cytosol]

115. uridine transport in via proton symport reversible
   H+ [extracellular] + Uridine [extracellular] <-> H+ [cytosol] + Uridine [cytosol]
   Genes: 0000000.0.peg.1215 or 0000000.0.peg.2778 or 0000000.0.peg.788

116. Xanthosine transport via proton symport (periplasm)
   H+ [extracellular] + xanthosine [extracellular] <-> H+ [cytosol] + xanthosine [cytosol]
   Genes: 0000000.0.peg.792

117. D-xylose reversible transport, EC 1.1.1.204
   aldehydo-D-xylose [extracellular] <-> aldehydo-D-xylose [cytosol]
   Genes: (0000000.0.peg.2685 and 0000000.0.peg.3869) or 0000000.0.peg.2758 or 0000000.0.peg.3329 or 0000000.0.peg.4393

118. Major Facilitator(MFS) TCDB:2.A.18.6.3
   L-glutamate(1-) [extracellular] + Sodium [extracellular] -> L-glutamate(1-) [cytosol] + Sodium [cytosol]
   Genes: 0000000.0.peg.3858

119. Active transport, EC 4.1.3.6
   ATP [cytosol] + H2O [cytosol] + sulfate [cytosol] -> ADP [cytosol] + H+ [cytosol] + phosphate [cytosol] + sulfate [extracellular]
   Genes: 0000000.0.peg.802 or (0000000.0.peg.813 and 0000000.0.peg.814 and 0000000.0.peg.815 and 0000000.0.peg.816)

120. Major Facilitator(MFS) TCDB:2.A.1.14.6
   Chloride [extracellular] <-> Chloride [cytosol]
   Genes: 0000000.0.peg.4288 or 0000000.0.peg.783

121. cadmium transport out via antiport, reversible
   Cadmium [cytosol] + H+ [extracellular] + potassium [extracellular] <-> Cadmium [extracellular] + H+ [cytosol] + potassium [cytosol]
   Genes: 0000000.0.peg.4060 or 0000000.0.peg.4341

122. potassium transport via uniport reversible (facilitated diffusion)
   potassium [extracellular] <-> potassium [cytosol]
   Genes: 0000000.0.peg.1123 or 0000000.0.peg.1462 or 0000000.0.peg.3101

123. potassium proton antiporter irreversible
   H+ [extracellular] + potassium [cytosol] -> H+ [cytosol] + potassium [extracellular]
   Genes: 0000000.0.peg.2827 or 0000000.0.peg.3528 or 0000000.0.peg.4676

124. H+/K+ gastric/non-gastric P-ATPase and ABC ATPase, EC 3.6.3.10
   ATP [cytosol] + H2O [cytosol] + potassium [extracellular] -> ADP [cytosol] + H+ [extracellular] + potassium [cytosol] + phosphate [cytosol]
   Genes: 0000000.0.peg.1343 and 0000000.0.peg.1344 and 0000000.0.peg.1345

125. Citrate transport via succinate antiport
   Citrate [extracellular] + Succinate [cytosol] <-> Citrate [cytosol] + Succinate [extracellular]
   Genes: 0000000.0.peg.1274 or 0000000.0.peg.2866

126. Succintate transport via proton symport (3 H)
   3 H+ [extracellular] + Succinate [extracellular] -> 3 H+ [cytosol] + Succinate [cytosol]
   Genes: 0000000.0.peg.3077 and 0000000.0.peg.4484

127. succinate transport via proton symport
   H+ [extracellular] + Succinate [extracellular] <-> H+ [cytosol] + Succinate [cytosol]
   Genes: 0000000.0.peg.1283 or 0000000.0.peg.3186

128. L-lysine reversible transport via proton symport
   H+ [extracellular] + L-lysinium(1+) [extracellular] <-> H+ [cytosol] + L-lysinium(1+) [cytosol]
   Genes: 0000000.0.peg.600 or 0000000.0.peg.998

129. L-lysine transport out via proton antiport (cytoplasm to extracellular)
   H+ [extracellular] + L-lysinium(1+) [cytosol] -> H+ [cytosol] + L-lysinium(1+) [extracellular]
   Genes: 0000000.0.peg.104 or 0000000.0.peg.958